Pichia stipitis (ModelSEED/ModelSEEDDatabase): Mitochondrial transport
Organism: Scheffersomyces stipitis
106 reactions.

1. sn-Glycerol 3-phosphate mitochondrial transport
   sn-Glycerol 3-phosphate [c] ⇌ sn-Glycerol 3-phosphate [m]

2. Acyl-carrier protein mitochondrial transport
   Acyl-carrier protein [c] ⇌ Acyl-carrier protein [m]

3. Hexadecanoic acid mitochondrial transport
   Hexadecanoic acid [m] ⇌ Hexadecanoic acid [c]

4. Octadecanoic acid mitochondrial transport
   Octadecanoic acid [m] ⇌ Octadecanoic acid [c]

5. Tetradecanoic acid mitochondrial transport
   Tetradecanoic acid [m] ⇌ Tetradecanoic acid [c]

6. Dodecanoic acid mitochondrial transport
   Dodecanoic acid [m] ⇌ Dodecanoic acid [c]

7. Glycerone phosphate mitochondrial transport
   Glycerone phosphate [m] ⇌ Glycerone phosphate [c]

8. (S)-1-Pyrroline-5-carboxylate mitochondrial transport
   (S)-1-Pyrroline-5-carboxylate [m] ⇌ (S)-1-Pyrroline-5-carboxylate [c]

9. tetrahydrofolate mitochondrial permease
   Tetrahydrofolate [c] ⇌ Tetrahydrofolate [m]

10. (R)-2-Hydroxybutane-1,2,4-tricarboxylate mitochondrial transport
   (R)-2-Hydroxybutane-1,2,4-tricarboxylate [c] ⇌ (R)-2-Hydroxybutane-1,2,4-tricarboxylate [m]

11. coproporphyrinogen III mitochondrial permease
   Coproporphyrinogen III [c] ⇌ Coproporphyrinogen III [m]

12. dihydroorotate mitochondrial permease
   (S)-Dihydroorotate [c] ⇌ (S)-Dihydroorotate [m]

13. trasn,trans,cis-Geranylgeranyl diphosphate mitochondrial transport
   trasn,trans,cis-Geranylgeranyl diphosphate [c] ⇌ trasn,trans,cis-Geranylgeranyl diphosphate [m]

14. 3-Methyl-2-oxobutanoic acid mitochondrial transport
   3-Methyl-2-oxobutanoic acid [m] ⇌ 3-Methyl-2-oxobutanoic acid [c]

15. (S)-3-Methyl-2-oxopentanoic acid mitochondrial transport
   (S)-3-Methyl-2-oxopentanoic acid [m] ⇌ (S)-3-Methyl-2-oxopentanoic acid [c]

16. formyltetrahydrofolate mitochondrial permease
   10-Formyltetrahydrofolate [c] ⇌ 10-Formyltetrahydrofolate [m]

17. 4-Methyl-2-oxopentanoate mitochondrial transport
   4-Methyl-2-oxopentanoate [c] ⇌ 4-Methyl-2-oxopentanoate [m]

18. 5,10-methenyltetrahydrofolate mitochondrial permease
   5,10-Methenyltetrahydrofolate [c] ⇌ 5,10-Methenyltetrahydrofolate [m]

19. S-adenosylmethionine transporter of the mitochondrial inner membrane, member of the mitochondrial ca
   S-Adenosyl-L-methionine [c] ⇌ S-Adenosyl-L-methionine [m]

20. S-adenosyl-L-homocysteine mitochondrial permease
   S-Adenosyl-L-homocysteine [c] ⇌ S-Adenosyl-L-homocysteine [m]

21. (S)-3-hydroxy-3-methylglutaryl-CoA mitochondrial permease
   (S)-3-Hydroxy-3-methylglutaryl-CoA [c] ⇌ (S)-3-Hydroxy-3-methylglutaryl-CoA [m]

22. dihydrofolate mitochondrial permease
   Dihydrofolate [c] ⇌ Dihydrofolate [m]

23. propionate mitochondrial permease
   Propionate [c] ⇌ Propionate [m]

24. 2-isopropylmalate mitochondrial permease
   2-Isopropylmalate [c] ⇌ 2-Isopropylmalate [m]

25. Glutathione mitochondrial transport
   Glutathione [m] ⇌ Glutathione [c]

26. L-kynurenine mitochondrial permease
   L-Kynurenine [c] ⇌ L-Kynurenine [m]

27. lactaldehyd mitochondrial permease
   Lactaldehyde [c] ⇌ Lactaldehyde [m]

28. 5-methyltetrahydrofolate mitochondrial permease
   5-Methyltetrahydrofolate [c] ⇌ 5-Methyltetrahydrofolate [m]

29. 2-dehydropantoate mitochondrial permease
   2-Dehydropantoate [c] ⇌ 2-Dehydropantoate [m]

30. O-acetyl-L-serine mitochondrial permease
   O-Acetyl-L-serine [c] ⇌ O-Acetyl-L-serine [m]

31. N2-acetyl-L-ornithine mitochondrial permease
   N-Acetylornithine [c] ⇌ N-Acetylornithine [m]

32. 2-oxobutanoate mitochondrial permease
   2-Oxobutanoate [c] ⇌ 2-Oxobutanoate [m]

33. Phosphatidylserine mitochondrial transport
   Phosphatidylserine [c] ⇌ Phosphatidylserine [m]

34. 2-phenylethanol mitochondrial membrane diffusion
   2-Phenylethanol [c] ⇌ 2-Phenylethanol [m]

35. 5-aminolevulinate mitochondrial permease
   5-Aminolevulinate [m] ⇌ 5-Aminolevulinate [c]

36. Phosphatidylethanolamine mitochondrial transport
   Phosphatidylethanolamine [m] ⇌ Phosphatidylethanolamine [c]

37. Mitochondrial membrane transporter
   2-(alpha-Hydroxyethyl)thiamine diphosphate [c] ⇌ 2-(alpha-Hydroxyethyl)thiamine diphosphate [m]

38. (S)-Methylmalonate semialdehyde transport to the mitochondria
   (S)-Methylmalonate semialdehyde [c] ⇌ (S)-Methylmalonate semialdehyde [m]

39. Exports 2-oxoadipate and 2-oxoglutarate from the mitochond
   2-Oxoglutarate [c] + 2-Oxoadipate [m] ⇌ 2-Oxoadipate [c] + 2-Oxoglutarate [m]

40. Mitochondrial inner membrane transporter, transports oxaloacetate, sulfate, and thiosulfate
   H+ [c] + Oxaloacetate [c] ⇌ H+ [m] + Oxaloacetate [m]

41. phosphate mitochondrial permease
   Orthophosphate [c] + H+ [m] ⇌ H+ [c] + Orthophosphate [m]

42. phosphate/malate mitochondrial shuttle
   (S)-Malate [c] + Orthophosphate [m] ⇌ Orthophosphate [c] + (S)-Malate [m]

43. Mitochondrial inner membrane citrate transporter
   (S)-Malate [c] + Citrate [m] ⇌ Citrate [c] + (S)-Malate [m]

44. citrate/isocitrate mitochondrial shuttle
   Citrate [c] + Isocitrate [m] ⇌ Isocitrate [c] + Citrate [m]

45. malate/succinate mitochondrial shuttle
   (S)-Malate [c] + Succinate [m] ⇌ Succinate [c] + (S)-Malate [m]

46. Mitochondrial succinate-fumarate transporter
   Succinate [c] + Fumarate [m] ⇌ Fumarate [c] + Succinate [m]

47. phosphate/succinate mitochondrial shuttle
   Succinate [c] + Orthophosphate [m] ⇌ Orthophosphate [c] + Succinate [m]

48. Mitochondrial dicarboxylate carrier, integral membrane protein
   Succinate [c] + Orthophosphate [m] ⇌ Orthophosphate [c] + Succinate [m]

49. Fe2+ mitochondrial transport
   Fe2+ [c] ⇌ Fe2+ [m]

50. Oxygen mitochondrial transport
   Oxygen [c] ⇌ Oxygen [m]

51. NH3 mitochondrial membrane diffusion
   NH3 [c] ⇌ NH3 [m]

52. H2S mitochondrial membrane diffusion
   H2S [c] ⇌ H2S [m]

53. Mitochondrial carrier protein involved in the accumulation of CoA in the mitochondrial matrix
   CoA [c] ⇌ CoA [m]

54. Sulfur mitochondrial transport
   Sulfur [c] ⇌ Sulfur [m]

55. CO2 mitochondrial membrane diffusion
   CO2 [m] ⇌ CO2 [c]

56. H2O mitochondrial membrane diffusion
   H2O [m] ⇌ H2O [c]

57. Mitochondrial pyrimidine nucleotide transporter
   ADP [c] + Orthophosphate [c] + H+ [c] + ATP [m] + H2O [m] ⇌ ATP [c] + H2O [c] + H+ [m] + ADP [m] + Orthophosphate [m]

58. Mitochondrial GTP/GDP transporter
   H+ [c] + GTP [c] + GDP [m] ⇌ GDP [c] + H+ [m] + GTP [m]

59. Mitochondrial NAD+ transporter, involved in the transport of NAD+ into the mitochondria
   NAD+ [c] ⇌ NAD+ [m]

60. Mitochondrial pyrimidine nucleotide transporter
   H+ [c] + UTP [c] + UMP [m] ⇌ UMP [c] + H+ [m] + UTP [m]

61. Protein required for transport of flavin adenine dinucleotide (FAD)
   FAD [c] + FMN [m] ⇌ FMN [c] + FAD [m]

62. O-acetyl-L-homoserine mitochondrial permease
   O-Acetyl-L-homoserine [c] ⇌ O-Acetyl-L-homoserine [m]

63. L-homoserine mitochondrial permease
   L-Homoserine [m] ⇌ L-Homoserine [c]

64. orotate mitochondrial permease
   Orotate [c] ⇌ Orotate [m]

65. carbamoyl phosphate mitochondrial permease
   Carbamoyl phosphate [c] ⇌ Carbamoyl phosphate [m]

66. 2-acetolactate mitochondrial permease
   2-Acetolactate [m] ⇌ 2-Acetolactate [c]

67. (R)-Lactate mitochondrial transport
   (R)-Lactate [c] + H+ [m] ⇌ H+ [c] + (R)-Lactate [m]

68. (S)-Lactate mitochondrial transport
   (S)-Lactate [c] + H+ [m] ⇌ H+ [c] + (S)-Lactate [m]

69. ethanol mitochondrial membrane diffusion
   Ethanol [c] ⇌ Ethanol [m]

70. acetaldehyde mitochondrial membrane diffusion
   Acetaldehyde [c] ⇌ Acetaldehyde [m]

71. acetate mitochondrial membrane diffusion
   Acetate [c] ⇌ Acetate [m]

72. acetoacetate mitochondrial membrane diffusion
   Acetoacetate [c] ⇌ Acetoacetate [m]

73. Acetoacetyl-CoA mitochondrial transport
   Acetoacetyl-CoA [m] → Acetoacetyl-CoA [c]

74. Ornithine transporter of the mitochondrial inner membrane, exports ornithine from mitochondria as pa
   L-Ornithine [c] + H+ [m] ⇌ H+ [c] + L-Ornithine [m]

75. L-threonine mitochondrial permease
   L-Threonine [c] ⇌ L-Threonine [m]

76. L-proline mitochondrial permease
   L-Proline [c] ⇌ L-Proline [m]

77. L-aspartate mitochondrial permease
   L-Aspartate [c] + L-Glutamate [m] ⇌ L-Glutamate [c] + L-Aspartate [m]

78. L-isoleucine mitochondrial permease
   L-Isoleucine [c] ⇌ L-Isoleucine [m]

79. L-Serine mitochondrial permease
   L-Serine [c] ⇌ L-Serine [m]

80. L-Alanine mitochondrial permease
   L-Alanine [c] ⇌ L-Alanine [m]

81. L-Valine mitochondrial permease
   L-Valine [c] ⇌ L-Valine [m]

82. L-asparagine mitochondrial permease
   L-Asparagine [c] ⇌ L-Asparagine [m]

83. L-methionine mitochondrial permease
   L-Methionine [c] ⇌ L-Methionine [m]

84. L-tryptophan mitochondrial permease
   L-Tryptophan [c] ⇌ L-Tryptophan [m]

85. L-tyrosine mitochondrial permease
   L-Tyrosine [c] ⇌ L-Tyrosine [m]

86. L-cysteine mitochondrial permease
   L-Cysteine [c] ⇌ L-Cysteine [m]

87. L-glutamine mitochondrial permease
   L-Glutamine [c] ⇌ L-Glutamine [m]

88. glycine mitochondrial permease
   Glycine [c] ⇌ Glycine [m]

89. DNA michondrial permease
   DNA [m] ⇌ DNA [c]

90. RNA michondrial permease
   RNA [m] ⇌ RNA [c]

91. Homoisocitrate mitochondrial transport
   Homoisocitrate [m] ⇌ Homoisocitrate [c]

92. Acetyl-CoA mitochondrial permease
   Acetyl-CoA [m] ⇌ Acetyl-CoA [c]

93. Pyruvate mitochondrial permease
   Pyruvate [c] ⇌ Pyruvate [m]

94. dTTP mitochondrial peremease
   dTTP [c] ⇌ dTTP [m]

95. (R)-2,3-Dihydroxy-3-methylpentanoate mitochondrial transport
   (R)-2,3-Dihydroxy-3-methylpentanoate [m] ⇌ (R)-2,3-Dihydroxy-3-methylpentanoate [c]

96. Hydrogen sulfide mitochondrial permease
   Hydrogen sulfide [m] ⇌ Hydrogen sulfide [c]

97. Water mitochondrial permease
   H2O [m] ⇌ H2O [c]

98. Acyl-carrier protein mitochondrial transport
   Acyl-carrier protein [c] → Acyl-carrier protein [m]

99. Nicotinamine Mitochondrial permease
   Protoporphyrinogen IX [c] ⇌ Protoporphyrinogen IX [m]

100. all-trans-Hexaprenyl diphosphate Mitochondrial permease
   all-trans-Hexaprenyl diphosphate [c] ⇌ all-trans-Hexaprenyl diphosphate [m]

101. 4-Hydroxybenzoate Mitochondrial permease
   4-Hydroxybenzoate [c] ⇌ 4-Hydroxybenzoate [m]

102. dATP Mitochondrial permease
   dATP [c] ⇌ dATP [m]

103. dGTP Mitochondrial permease
   dGTP [c] ⇌ dGTP [m]

104. dCTP Mitochondrial permease
   dCTP [c] ⇌ dCTP [m]

105. Glutathione disulfide Mitochondrial permease
   Glutathione disulfide [c] ⇌ Glutathione disulfide [m]

106. Nicotinamine Mitochondrial permease
   Nicotinamide [c] ⇌ Nicotinamide [m]